m9-EX_glc_e:3.72-EX_glcn_e:3.72Context_Model (extrevaro/e-merlin): Reactions with no subsystem
Organism: Pseudomonas putida KT2440
8 reactions and 15 genes.

- 2 Hydrogen peroxide → 2 H2O + O2 in the periplasm. Catalase  periplasm, encoded by PP_0481 or PP_2887.
- Dihydromonapterin + H+ + NADH → NAD+ + Tetrahydromonapterin in the cytosol. Dihydromonapterin reductase, encoded by PP_2432.
- Glutaredoxin (oxidized) + 2 Reduced glutathione → Glutaredoxin (reduced) + Oxidized glutathione in the cytosol. Glutaredoxin reductase (EC 1.8.4.2), encoded by PP_2958 or PP_5054.
- H+ + Hydrogen peroxide + NADH → 2 H2O + NAD+ in the cytosol. NADH peroxidase (EC 1.11.1.1), encoded by PP_2439 and PP_2440.
- Acetyl-CoA + Methionine sulfoximine → CoA + H+ + N Acetylmethionine sulfoximine in the cytosol. L Aminoacid acyltransferase, encoded by PP_4846.
- Acetyl-CoA + L Phosphinothricin → CoA + H+ + N Acetylphosphinothricin in the cytosol. L Phosphinothricin N acyltransferase, encoded by PP_1924.
- Fused thiol:disulfide interchange protein (oxidized) + Reduced thioredoxin → Fused thiol:disulfide interchange protein (reduced) + Oxidized thioredoxin in the cytosol. DsbD reductase, encoded by (PP_0510 and PP_0561) or (PP_0510 and PP_4235) or (PP_0561 and PP_5069) or (PP_0561 and PP_5215) or (PP_4235 and PP_5069) or (PP_4235 and PP_5215).
- Periplasmic disulfide isomerase/thiol-disulphide oxidase (oxidized) + 2 Reduced glutathione → Periplasmic disulfide isomerase/thiol-disulphide oxidase (reduced) + Oxidized glutathione in the periplasm. DsbG:glutathione thiotransferase, encoded by PP_4237.

Genes: PP_0481, PP_2887, PP_2432, PP_2958, PP_5054, PP_2439, PP_2440, PP_4846, PP_1924, PP_0510, PP_0561, PP_4235, PP_5069, PP_5215, PP_4237